Retinol metabolism in Citrobacter rodentium (strain ICC168)
Subsystem of Path2Models BMID000000140746, a genome-scale metabolic model of Citrobacter rodentium (strain ICC168). It holds 3 reactions and 2 genes.
The model assigns no subsystems; reactions are grouped by the KEGG pathway of their KEGG reaction, so a group may be only a fragment of its pathway. Arrows are two-way because the pipeline did not curate directions.

- H(+) + NADH(2-) + retinal ⇌ all-trans-retinol + NAD(+) in the intracellular. retinol:NAD+ oxidoreductase (EC 1.1.1.1, 1.1.1.105), encoded by ROD_16171.
- H(+) + retinal + NADPH ⇌ all-trans-retinol + NADP(+) in the intracellular. retinol: NADP+ oxidoreductase (EC 1.1.1.-, 1.1.1.105, 1.1.1.300), encoded by ROD_16171.
- H2O + all-trans-retinyl palmitate ⇌ H(+) + palmitate + all-trans-retinol in the intracellular. retinyl-palmitate palmitohydrolase (EC 3.1.1.-, 3.1.1.1, 3.1.1.13, 3.1.1.21, 3.1.1.3, 3.1.1.64), encoded by MetaCyc_GJIG_4455_MONOMER.